Starch and sucrose metabolism in Prevotella bivia DNF00320
Subsystem of Prevotella_bivia_DNF00320_RAST_fbamodel_SEED_model (opencobra/COBRA.papers), a genome-scale metabolic model of Prevotella bivia DNF00320. It holds 5 reactions and 3 genes.
The model file names no subsystems; reactions are grouped by the subsystem or pathway that their identifiers have in BiGG, VMH, KEGG or MetaCyc, so a group may be only a fragment of its pathway.

- H2O + Maltose → 2 D-Glucose in the cytosol_0. maltose glucohydrolase (EC 3.2.1.20), encoded by Prevotella_bivia_DNF00320.RAST.CDS.2352.
- Maltose + Maltotetraose ⇌ D-Glucose + Maltopentaose in the cytosol_0. Amylomaltase (maltotetraose) (EC 2.4.1.25, 2.4.1.8, 3.2.1.20), encoded by Prevotella_bivia_DNF00320.RAST.CDS.8.
- Maltose + Maltopentaose ⇌ D-Glucose + Maltohexaose in the cytosol_0. Amylomaltase (maltopentaose) (EC 2.4.1.25, 2.4.1.8, 3.2.1.20), encoded by Prevotella_bivia_DNF00320.RAST.CDS.8.
- Maltose + Amylotriose ⇌ D-Glucose + Maltotetraose in the cytosol_0. Amylomaltase (maltotriose) (EC 2.4.1.25, 2.4.1.8, 3.2.1.20), encoded by Prevotella_bivia_DNF00320.RAST.CDS.8.
- beta-D-Glucose 1-phosphate ⇌ beta-D-Glucose 6-phosphate in the cytosol_0. beta-D-Glucose 1-phosphate 1,6-phosphomutase (EC 5.4.2.6), encoded by Prevotella_bivia_DNF00320.RAST.CDS.671.

Genes: Prevotella_bivia_DNF00320.RAST.CDS.2352, Prevotella_bivia_DNF00320.RAST.CDS.8, Prevotella_bivia_DNF00320.RAST.CDS.671